Lactobacillus sakei subsp. carnosus DSM 15831 (Tjmoutinho/Lactobacillus): Peptidoglycan biosynthesis
Organism: Latilactobacillus sakei subsp. carnosus DSM 15831
7 reactions and 5 genes.
The model file names no subsystems; reactions are grouped by the subsystem or pathway that their identifiers have in BiGG, VMH, KEGG or MetaCyc, so a group may be only a fragment of its pathway.

- ATP + L-Lysine + UDP-N-acetylmuramoyl-L-alanyl-D-glutamate <=> ADP + Phosphate + H+ + UDP-N-acetylmuramoyl-L-alanyl-D-glutamyl-L-lysine in the cytosol. UDP-N-acetylmuramoyl-L-alanyl-D-glutamate:L-lysine gamma-ligase (ADP-forming) (EC 6.3.2.7), encoded by 525363_._3_._peg_._1833.
- H2O + Bactoprenyl diphosphate => Phosphate + 2 H+ + Undecaprenylphosphate in the cytosol. Undecaprenyl-diphosphate phosphohydrolase (EC 3.6.1.27), encoded by 525363_._3_._peg_._928.
- Undecaprenylphosphate + UDPMurAc(oyl-L-Ala-D-gamma-Glu-L-Lys-D-Ala-D-Ala) <=> UMP + MurAc(oyl-L-Ala-D-gamma-Glu-L-Lys-D-Ala-D-Ala)-diphospho- undecaprenol in the cytosol. UDPMurAc(oyl-L-Ala-D-gamma-Glu-L-Lys-D-Ala-D-Ala):undecaprenyl-phosphate phospho-N-acetylmuramoyl-pentapeptide-transferase (EC 2.7.8.13), encoded by 525363_._3_._peg_._1234.
- Undecaprenylphosphate + UDP-N-acetylmuramoyl-L-alanyl-D-glutamyl-6-carboxy-L-lysyl-D-alanyl- D-alanine <=> UMP + Undecaprenyl-diphospho-N-acetylmuramoyl-L-alanyl-D-glutamyl-meso-2-6-diaminopimeloyl-D-alanyl-D-alanine in the cytosol. UDP-N-acetylmuramoyl-L-alanyl-gamma-D-glutamyl-meso-2,6-diaminopimeloyl-D-alanyl-D-alanine:undecaprenyl-phosphate phospho-N-acetylmuramoyl-pentapeptide-transferase (EC 2.7.8.13), encoded by 525363_._3_._peg_._1234.
- UDP-N-acetylglucosamine + Undecaprenyl-diphospho-N-acetylmuramoyl-L-alanyl-D-glutamyl-meso-2-6-diaminopimeloyl-D-alanyl-D-alanine <=> UDP + Undecaprenyl-diphospho-N-acetylmuramoyl--N-acetylglucosamine-L-ala-D-glu-meso-2-6-diaminopimeloyl-D-ala-D-ala in the cytosol. UDP-N-acetyl-D-glucosamine:undecaprenyl-diphospho-N-acetylmuramoyl-L-alanyl-gamma-D-glutamyl-meso-2,6-diaminopimeloyl-D-alanyl-D-alanine 4-beta-N-acetylglucosaminlytransferase (EC 2.4.1.227), encoded by 525363_._3_._peg_._1236.
- UDP-N-acetylglucosamine + MurAc(oyl-L-Ala-D-gamma-Glu-L-Lys-D-Ala-D-Ala)-diphospho- undecaprenol <=> UDP + Undecaprenyl-diphospho-N-acetylmuramoyl-(N-acetylglucosamine)-L-alanyl-gamma-D-glutamyl-L-lysyl-D-alanyl-D-alanine in the cytosol. UDP-N-acetyl-D-glucosamine:N-acetyl-alpha-D-muramyl(oyl-L-Ala-gamma-D-Glu-L-Lys-D-Ala-D-Ala)-diphosphoundecaprenol 4-beta-N-acetylglucosaminlytransferase (EC 2.4.1.227), encoded by 525363_._3_._peg_._1236.
- ATP + NH3 + Undecaprenyl-diphospho-N-acetylmuramoyl-(N-acetylglucosamine)-L-alanyl-gamma-D-glutamyl-L-lysyl-D-alanyl-D-alanine => ADP + Phosphate + H+ + Undecaprenyl-diphospho-N-acetylmuramoyl-(N-acetylglucosamine)-L-alanyl-D-isoglutaminyl-L-lysyl-D-alanyl-D-alanine in the cytosol. Undecaprenyl-diphospho-N-acetylmuramoyl-(N-acetylglucosamine)-L-alanyl-gamma-D-glutamyl-L-lysyl-D-alanyl-D-alanine:ammonia ligase (ADP-forming) (EC 6.3.5.-), encoded by 525363_._3_._peg_._1822.